fattyacidbiosynthesis in an organism or community that the file does not name
Subsystem of PlantCoreMetabolism v2.0.0 (ljs1002/A-role-for-fermentation-in-aerobic-conditions-as-revealed-by-computational-analysis), a genome-scale metabolic model of an organism or community that the file does not name. It holds 60 reactions.

- NADPH + Acetoacetyl_ACPs + H+ => NADP + Beta 3 hydroxybutyryl ACPs in the plastid. RXN-9514:3-oxoacyl-[acyl-carrier protein] reductase (EC 1.1.1.100), no gene assigned.
- Beta 3 hydroxybutyryl ACPs <=> Crotonyl_ACPs + H2O in the plastid. 4.2.1.58-RXN:Crotonoyl-[acyl-carrier protein] hydratase, no gene assigned.
- NADH + Crotonyl_ACPs + H+ => Butanoyl_ACPs + NAD in the plastid. RXN-9657:Enoyl-[acyl-carrier protein] reductase (NADH) (EC 1.3.1.9), no gene assigned.
- Butanoyl_ACPs + MALONYL_ACP + H+ => ACP + CARBON-DIOXIDE + 3 oxo hexanoyl ACPs in the plastid. RXN-9516:3-oxoacyl-[acyl-carrier protein] synthase (EC 2.3.1.41), no gene assigned.
- H+ + NADPH + 3 oxo hexanoyl ACPs => NADP + R 3 hydroxyhexanoyl ACPs in the plastid. RXN-9518:3-oxoacyl-[acyl-carrier protein] reductase (EC 1.1.1.100), no gene assigned.
- R 3 hydroxyhexanoyl ACPs => Hex 2 enoyl ACPs + H2O in the plastid. RXN-9520:3-hydroxydecanoyl-[acyl-carrier protein] dehydratase (EC 4.2.1.59), no gene assigned.
- NADH + Hex 2 enoyl ACPs + H+ => Hexanoyl_ACPs + NAD in the plastid. RXN-9658:Enoyl-[acyl-carrier protein] reductase (NADPH, B-specific) (EC 1.3.1.9), no gene assigned.
- MALONYL_ACP + H+ + Hexanoyl_ACPs => ACP + 3 Oxo octanoyl ACPs + CARBON-DIOXIDE in the plastid. RXN-9523:3-oxoacyl-[acyl-carrier protein] synthase (EC 2.3.1.41), no gene assigned.
- 3 Oxo octanoyl ACPs + NADPH + H+ => NADP + 3 Hydroxy octanoyl ACPs in the plastid. RXN-9524:3-oxoacyl-[acyl-carrier protein] reductase (EC 1.1.1.100), no gene assigned.
- 3 Hydroxy octanoyl ACPs => 2 Octenoyl ACPs + H2O in the plastid. 4.2.1.59-RXN:3-hydroxyoctanoyl-[acyl-carrier protein] dehydratase, no gene assigned.
- H+ + 2 Octenoyl ACPs + NADH => Octanoyl_ACPs + NAD in the plastid. RXN-9659:Enoyl-[acyl-carrier protein] reductase (NADPH, B-specific) (EC 1.3.1.9), no gene assigned.
- Octanoyl_ACPs + MALONYL_ACP + H+ => 3 oxo decanoyl ACPs + CARBON-DIOXIDE + ACP in the plastid. RXN-9527:3-oxoacyl-[acyl-carrier protein] synthase (EC 2.3.1.41), no gene assigned.
- NADPH + 3 oxo decanoyl ACPs + H+ => NADP + Beta hydroxydecanoyl ACPs in the plastid. RXN-9528:3-oxoacyl-[acyl-carrier protein] reductase (EC 1.1.1.100), no gene assigned.
- Beta hydroxydecanoyl ACPs => Trans D2 decenoyl ACPs + H2O in the plastid. RXN-9655:NIL (EC 4.2.1.59), no gene assigned.
- Trans D2 decenoyl ACPs + H+ + NADH => Decanoyl_ACPs + NAD in the plastid. RXN-9660:Enoyl-[acyl-carrier protein] reductase (NADPH, B-specific) (EC 1.3.1.9), no gene assigned.
- MALONYL_ACP + H+ + Decanoyl_ACPs => ACP + CARBON-DIOXIDE + 3 oxo dodecanoyl ACPs in the plastid. RXN-9531:3-oxoacyl-[acyl-carrier protein] synthase (EC 2.3.1.41), no gene assigned.
- 3 oxo dodecanoyl ACPs + NADPH + H+ => NADP + R 3 hydroxydodecanoyl ACPs in the plastid. RXN-9532:3-oxoacyl-[acyl-carrier protein] reductase (EC 1.1.1.100), no gene assigned.
- R 3 hydroxydodecanoyl ACPs => H2O + Dodec 2 enoyl ACPs in the plastid. RXN-9533:3-hydroxyoctanoyl-[acyl-carrier protein] dehydratase (EC 4.2.1.59), no gene assigned.
- Dodec 2 enoyl ACPs + NADH + H+ => Dodecanoyl_ACPs + NAD in the plastid. RXN-9661:Enoyl-[acyl-carrier protein] reductase (NADPH, B-specific) (EC 1.3.1.9), no gene assigned.
- H+ + MALONYL_ACP + Dodecanoyl_ACPs => ACP + 3 oxo myristoyl ACPs + CARBON-DIOXIDE in the plastid. RXN-9535:3-oxoacyl-[acyl-carrier protein] synthase (EC 2.3.1.41), no gene assigned.
- 3 oxo myristoyl ACPs + NADPH + H+ => NADP + R 3 hydroxymyristoyl ACPs in the plastid. RXN-9536:3-oxoacyl-[acyl-carrier protein] reductase (EC 1.1.1.100), no gene assigned.
- R 3 hydroxymyristoyl ACPs => Tetradec 2 enoyl ACPs + H2O in the plastid. RXN-9537:3-hydroxyoctanoyl-[acyl-carrier protein] dehydratase (EC 4.2.1.59), no gene assigned.
- Tetradec 2 enoyl ACPs + NADH + H+ => Myristoyl_ACPs + NAD in the plastid. RXN-9662:Enoyl-[acyl-carrier protein] reductase (NADPH, B-specific) (EC 1.3.1.9), no gene assigned.
- Myristoyl_ACPs + MALONYL_ACP + H+ => ACP + CARBON-DIOXIDE + 3 oxo palmitoyl ACPs in the plastid. RXN-9539:3-oxoacyl-[acyl-carrier protein] synthase (EC 2.3.1.41), no gene assigned.
- NADPH + 3 oxo palmitoyl ACPs + H+ => NADP + R 3 Hydroxypalmitoyl ACPs in the plastid. RXN-9540:3-oxoacyl-[acyl-carrier protein] reductase (EC 1.1.1.100), no gene assigned.
- R 3 Hydroxypalmitoyl ACPs => H2O + 2 Hexadecenoyl ACPs in the plastid. 4.2.1.61-RXN:a 3-hydroxypalmitoyl-[acyl-carrier protein] dehydratase, no gene assigned.
- NADH + 2 Hexadecenoyl ACPs + H+ => Palmitoyl_ACPs + NAD in the plastid. RXN-9663:Enoyl-[acyl-carrier protein] reductase (NADPH, B-specific) (EC 1.3.1.9), no gene assigned.
- Palmitoyl_ACPs + H2O => ACP + Palmitate + H+ in the plastid. RXN-9549:NIL (EC 3.1.2.14), no gene assigned.
- Palmitoyl_ACPs + H+ + MALONYL-COA => CARBON-DIOXIDE + 3-oxo-stearoyl-ACPs + CO-A in the plastid. RXN-9632:3-ketoacyl-[acp] synthase (EC 2.3.1.41), no gene assigned.
- NADPH + 3-oxo-stearoyl-ACPs + H+ => NADP + R-3-hydroxystearoyl-ACPs in the plastid. RXN-9633:3-oxoacyl-[acyl-carrier-protein] reductase (EC 1.1.1.100), no gene assigned.
- R-3-hydroxystearoyl-ACPs => H2O + Octadec-2-enoyl-ACPs in the plastid. RXN-9634:3-hydroxyacyl-[acyl-carrier-protein] dehydratase (EC 4.2.1.59), no gene assigned.
- NADH + Octadec-2-enoyl-ACPs + H+ => Stearoyl-ACPs + NAD in the plastid. RXN-9635:Octadec-2-enoyl-ACP reductase [NADH] (EC 1.3.1.9), no gene assigned.
- H2O + Stearoyl-ACPs => ACP + STEARIC-ACID + H+ in the plastid. RXN-9548:stearoyl ACP hydrolase (EC 3.1.2.14), no gene assigned.
- 2 Reduced_ferredoxins + OXYGEN-MOLECULE + Stearoyl-ACPs + 2 H+ => Oleoyl-ACPs + 2 H2O + 2 Oxidized_ferredoxins in the plastid. RXN-7903:stearoyl-ACP desaturase, no gene assigned.
- Oleoyl-ACPs + H2O => ACP + OLEATE-CPD + H+ in the plastid. 3.1.2.14-RXN:Oleoyl-ACP hydrolase, no gene assigned.
- Oleoyl-ACPs + 2 Reduced_ferredoxins + OXYGEN-MOLECULE + 2 H+ => Octadecadienoyl-ACP + 2 Oxidized_ferredoxins + 2 H2O in the plastid. Oleoyl-ACP desaturase, no gene assigned.
- H2O + Octadecadienoyl-ACP => ACP + Octadecadienoate + H+ in the plastid. Octadecadienoyl-ACP hydrolase (EC 3.1.2.14), no gene assigned.
- Octadecadienoyl-ACP + 2 Reduced_ferredoxins + OXYGEN-MOLECULE + 2 H+ => Octadecatrienoyl-ACP + 2 H2O + 2 Oxidized_ferredoxins in the plastid. Octadecadienoyl-ACP desaturase, no gene assigned.
- Octadecatrienoyl-ACP + H2O => LINOLENIC_ACID + ACP + H+ in the plastid. Octadecatrienoyl-ACP hydrolase (EC 3.1.2.14), no gene assigned.
- MALONYL-COA + H+ + Stearoyl-ACPs => CARBON-DIOXIDE + 3-oxo-arachidoyl-ACPs + CO-A in the plastid. RXN1G-368:3-ketoacyl-[acp] synthase (EC 2.3.1.41), no gene assigned.
- H+ + NADPH + 3-oxo-arachidoyl-ACPs => NADP + R-3-hydroxyarachidoyl-ACPs in the plastid. RXN1G-349:3-oxoacyl-[acyl-carrier-protein] reductase (EC 1.1.1.100), no gene assigned.
- R-3-hydroxyarachidoyl-ACPs => H2O + trans-delta2-arachidoyl-ACPs in the plastid. RXN1G-320:3-hydroxyacyl-[acyl-carrier-protein] dehydratase (EC 4.2.1.59), no gene assigned.
- H+ + trans-delta2-arachidoyl-ACPs + NADH => NAD + Arachidoyl-ACPs in the plastid. RXN1G-395:Trans-delta-2-arachidoyl ACP reductase [NADH] (EC 1.3.1.9), no gene assigned.
- MALONYL-COA + Arachidoyl-ACPs + H+ => CARBON-DIOXIDE + CO-A + 3-oxo-behenoyl-ACPs in the plastid. RXN1G-445:3-ketoacyl-[acp] synthase (EC 2.3.1.41), no gene assigned.
- NADPH + 3-oxo-behenoyl-ACPs + H+ => R-3-hydroxybehenoyl-ACPs + NADP in the plastid. RXN1G-469:3-oxoacyl-[acyl-carrier-protein] reductase (EC 1.1.1.100), no gene assigned.
- R-3-hydroxybehenoyl-ACPs => trans-delta2-behenoyl-ACPs + H2O in the plastid. RXN1G-363:3-hydroxyacyl-[acyl-carrier-protein] dehydratase (EC 4.2.1.59), no gene assigned.
- trans-delta2-behenoyl-ACPs + H+ + NADH => NAD + Behenoyl-ACPs in the plastid. RXN1G-488:Trans-delta-2-behenoyl ACP reductase [NADH] (EC 1.3.1.9), no gene assigned.
- Behenoyl-ACPs + H2O => ACP + DOCOSANOATE + H+ in the plastid. docosanoate biosynthesis (EC 3.1.2.14), no gene assigned.
- Arachidoyl-ACPs + H2O => ACP + ARACHIDIC_ACID + H+ in the plastid. arachidate biosynthesis (EC 3.1.2.14), no gene assigned.
- 2 Reduced_ferredoxins + Arachidoyl-ACPs + 2 H+ + OXYGEN-MOLECULE => 2 H2O + 2 Oxidized_ferredoxins + Eicosenoyl-ACP in the plastid. Arachidoyl-ACP desaturase, no gene assigned.
- H2O + Eicosenoyl-ACP => ACP + CPD-16709 + H+ in the plastid. gadoleic acid biosynthesis (EC 3.1.2.14), no gene assigned.
- Palmitoyl_ACPs + 2 H+ + 2 Reduced_ferredoxins + OXYGEN-MOLECULE => 2 H2O + Palmitoleoyl-ACP + 2 Oxidized_ferredoxins in the plastid. RXN-8389:palmitoyl-ACP desaturase (EC 1.14.19.2), no gene assigned.
- H2O + Palmitoleoyl-ACP => ACP + H+ + CPD-9245 in the plastid. hexadecenoate_biosynthesis_p (EC 3.1.2.14), no gene assigned.
- 2 Reduced_ferredoxins + OXYGEN-MOLECULE + 2 H+ + Palmitoleoyl-ACP => 2 H2O + 2 Oxidized_ferredoxins + hexadecadienoate ACP in the plastid. palmitoleoyl-ACP desaturase, no gene assigned.
- H2O + hexadecadienoate ACP => ACP + CPD-17412 + H+ in the plastid. hexadecadienoate biosynthesis (EC 3.1.2.14), no gene assigned.
- 2 H+ + 2 Reduced_ferredoxins + hexadecadienoate ACP + OXYGEN-MOLECULE => hexadecatrienoate ACP + 2 Oxidized_ferredoxins + 2 H2O in the plastid. hexadecadienoate ACP desaturase, no gene assigned.
- H2O + hexadecatrienoate ACP => ACP + CPD-17291 + H+ in the plastid. hexadecatrienoate biosynthesis (EC 3.1.2.14), no gene assigned.
- 0.82 UTP + 0.18 UTP + GLC-1-P <=> UDP_GLUCOSE + 0.55 PPi + 1.63 H+ + 0.45 bPPI in the plastid. GLUC1PURIDYLTRANS-RXN:UTP--glucose-1-phosphate uridylyltransferase (EC 2.7.7.9), no gene assigned.
- UDP_GLUCOSE + Sulfite + H+ => H2O + UDP-SULFOQUINOVOSE in the plastid. RXN-1223:UDP-sulfoquinovose synthase (EC 3.13.1.1), no gene assigned.
- 1,2-Diacyl-sn-glycerol + UDP-SULFOQUINOVOSE => SULFOQUINOVOSYLDIACYLGLYCEROL + UDP + H+ in the plastid. RXN-1224:UDP-sulfoquinovose synthase (EC 2.4.1.-), no gene assigned.